Pathway: Biosynthesis of cofactors - Sphaerospermopsis kisseleviana (part 2 of 2)
KEGG pathway skv01240
Organism: Sphaerospermopsis kisseleviana (Prokaryotes > Bacteria > Cyanobacteriota > Sphaerospermopsis)
Derived from the reference map by orthology, which does not show that the pathway is active here.
Only part of this genome's gene assignments is listed here.

Cobalamin biosynthesis, cobyrinate a,c-diamide => cobalamin (module M00122, partly present):
4. Adenosyl cobinamide => Adenosyl cobinamide phosphate. Adenosyl cobinamide + ATP <=> Adenosyl cobinamide phosphate + ADP (R05221, EC 2.7.1.156). Catalysed by adenosylcobinamide kinase / adenosylcobinamide-phosphate guanylyltransferase: NIES73_13060. Alternatively: Adenosyl cobinamide + GTP <=> Adenosyl cobinamide phosphate + GDP (R06558, EC 2.7.1.156). Catalysed by adenosylcobinamide kinase / adenosylcobinamide-phosphate guanylyltransferase: NIES73_13060.
Alternative to steps 3-4: Adenosyl cobyrinate hexaamide => Adenosyl cobinamide phosphate. Adenosyl cobyrinate hexaamide + D-1-Aminopropan-2-ol O-phosphate + ATP <=> Adenosyl cobinamide phosphate + ADP + Orthophosphate (R06529, EC 6.3.1.10). Catalysed by adenosylcobinamide-phosphate synthase: NIES73_37250.
5. Adenosyl cobinamide phosphate => Adenosine-GDP-cobinamide. Adenosyl cobinamide phosphate + GTP <=> Adenosine-GDP-cobinamide + Diphosphate (R05222, EC 2.7.7.62). Catalysed by adenosylcobinamide kinase / adenosylcobinamide-phosphate guanylyltransferase: NIES73_13060.
6. New starting compound: Dimethylbenzimidazole => N1-(5-Phospho-alpha-D-ribosyl)-5,6-dimethylbenzimidazole. Reaction R04148.
7. N1-(5-Phospho-alpha-D-ribosyl)-5,6-dimethylbenzimidazole => alpha-Ribazole. Reaction R04594.
8. Adenosine-GDP-cobinamide + alpha-Ribazole => Cobamide coenzyme. Cobamide coenzyme + GMP <=> Adenosine-GDP-cobinamide + alpha-Ribazole (R05223, EC 2.7.8.26). Catalysed by adenosylcobinamide-GDP ribazoletransferase: NIES73_00460.

Pimeloyl-ACP biosynthesis, BioC-BioH pathway, malonyl-ACP => pimeloyl-ACP (module M00572, partly present):
1. Malonyl-[acyl-carrier protein] => Malonyl-[acp] methyl ester. Reaction R09543.
2. Malonyl-[acp] methyl ester => 3-Ketoglutaryl-[acp] methyl ester. Malonyl-[acp] methyl ester + Malonyl-[acyl-carrier protein] <=> 3-Ketoglutaryl-[acp] methyl ester + CO2 + Acyl-carrier protein (R10115, EC 2.3.1.179). Catalysed by 3-oxoacyl-[acyl-carrier-protein] synthase II: NIES73_08660, NIES73_38720.
3. 3-Ketoglutaryl-[acp] methyl ester => 3-Hydroxyglutaryl-[acp] methyl ester. 3-Ketoglutaryl-[acp] methyl ester + NADPH + H+ <=> 3-Hydroxyglutaryl-[acp] methyl ester + NADP+ (R10116, EC 1.1.1.100). Catalysed by 3-oxoacyl-[acyl-carrier protein] reductase: NIES73_14160, NIES73_36830.
4. 3-Hydroxyglutaryl-[acp] methyl ester => Enoylglutaryl-[acp] methyl ester. 3-Hydroxyglutaryl-[acp] methyl ester <=> Enoylglutaryl-[acp] methyl ester + H2O (R10117, EC 4.2.1.59). Catalysed by 3-hydroxyacyl-[acyl-carrier-protein] dehydratase: NIES73_30850.
5. Enoylglutaryl-[acp] methyl ester => Glutaryl-[acp] methyl ester. Enoylglutaryl-[acp] methyl ester + NADPH + H+ <=> Glutaryl-[acp] methyl ester + NADP+ (R10118, EC 1.3.1.10). Catalysed by enoyl-[acyl-carrier protein] reductase I: NIES73_08750.
6. Glutaryl-[acp] methyl ester => 3-Ketopimeloyl-[acp] methyl ester. Glutaryl-[acp] methyl ester + Malonyl-[acyl-carrier protein] <=> 3-Ketopimeloyl-[acp] methyl ester + CO2 + Acyl-carrier protein (R10119, EC 2.3.1.179). Catalysed by 3-oxoacyl-[acyl-carrier-protein] synthase II: NIES73_08660, NIES73_38720.
7. 3-Ketopimeloyl-[acp] methyl ester => 3-Hydroxypimeloyl-[acp] methyl ester. 3-Ketopimeloyl-[acp] methyl ester + NADPH + H+ <=> 3-Hydroxypimeloyl-[acp] methyl ester + NADP+ (R10120, EC 1.1.1.100). Catalysed by 3-oxoacyl-[acyl-carrier protein] reductase: NIES73_14160, NIES73_36830.
8. 3-Hydroxypimeloyl-[acp] methyl ester => Enoylpimeloyl-[acp] methyl ester. 3-Hydroxypimeloyl-[acp] methyl ester <=> Enoylpimeloyl-[acp] methyl ester + H2O (R10121, EC 4.2.1.59). Catalysed by 3-hydroxyacyl-[acyl-carrier-protein] dehydratase: NIES73_30850.
9. Enoylpimeloyl-[acp] methyl ester => Pimeloyl-[acyl-carrier protein] methyl ester. Enoylpimeloyl-[acp] methyl ester + NADPH + H+ <=> Pimeloyl-[acyl-carrier protein] methyl ester + NADP+ (R10122, EC 1.3.1.10). Catalysed by enoyl-[acyl-carrier protein] reductase I: NIES73_08750.
10. Pimeloyl-[acyl-carrier protein] methyl ester => Pimeloyl-[acyl-carrier protein]. Reaction R09725.

De novo pyrimidine biosynthesis, glutamine (+ PRPP) => UMP (module M00051, partly present):
1. L-Glutamine => Carbamoyl phosphate. 2 ATP + L-Glutamine + HCO3- + H2O <=> 2 ADP + Orthophosphate + L-Glutamate + Carbamoyl phosphate (R00575, EC 6.3.5.5). Catalysed by carbamoyl-phosphate synthase large subunit: NIES73_29820; carbamoyl-phosphate synthase small subunit: NIES73_08280.
2. Carbamoyl phosphate => N-Carbamoyl-L-aspartate. Carbamoyl phosphate + L-Aspartate <=> Orthophosphate + N-Carbamoyl-L-aspartate (R01397, EC 2.1.3.2). Catalysed by aspartate carbamoyltransferase catalytic subunit: NIES73_28420.
3. N-Carbamoyl-L-aspartate => (S)-Dihydroorotate. (S)-Dihydroorotate + H2O <=> N-Carbamoyl-L-aspartate (R01993, EC 3.5.2.3). Catalysed by dihydroorotase: NIES73_16400, NIES73_40410.
4. (S)-Dihydroorotate => Orotate. (S)-Dihydroorotate + Fumarate <=> Orotate + Succinate (R01867, EC 1.3.98.1). Catalysed by dihydroorotate dehydrogenase (fumarate): NIES73_25500. Alternatively: (S)-Dihydroorotate + Quinone <=> Orotate + Hydroquinone (R01868, EC 1.3.5.2). Catalysed by dihydroorotate dehydrogenase: NIES73_44990.
5. Orotate + 5-Phospho-alpha-D-ribose 1-diphosphate => Orotidine 5'-phosphate. Orotidine 5'-phosphate + Diphosphate <=> Orotate + 5-Phospho-alpha-D-ribose 1-diphosphate (R01870, EC 2.4.2.10). Catalysed by orotate phosphoribosyltransferase: NIES73_23060; uridine monophosphate synthetase: NIES73_40210.
6. Orotidine 5'-phosphate => UMP. Orotidine 5'-phosphate <=> UMP + CO2 (R00965, EC 4.1.1.23). Catalysed by orotidine-5'-phosphate decarboxylase: NIES73_01240; uridine monophosphate synthetase: NIES73_40210.

Thiamine biosynthesis, prokaryotes, AIR (+ DXP/tyrosine) => TMP/TPP (module M00127, partly present):
1. Sulfur-carrier protein => Adenylyl-[sulfur-carrier protein]. Reaction R07459.
2. Adenylyl-[sulfur-carrier protein] => Thiocarboxy-[sulfur-carrier protein]. Reaction R07461.
3. New starting compound: L-Tyrosine => Iminoglycine. Reaction R10246.
4. 1-Deoxy-D-xylulose 5-phosphate + Iminoglycine + Thiocarboxy-[sulfur-carrier protein] => 2-[(2R,5Z)-2-Carboxy-4-methylthiazol-5(2H)-ylidene]ethyl phosphate. 1-Deoxy-D-xylulose 5-phosphate + Iminoglycine + Thiocarboxy-[sulfur-carrier protein] <=> 2-[(2R,5Z)-2-Carboxy-4-methylthiazol-5(2H)-ylidene]ethyl phosphate + Sulfur-carrier protein + 2 H2O (R10247, EC 2.8.1.10). Catalysed by thiazole synthase: NIES73_02370.
5. 2-[(2R,5Z)-2-Carboxy-4-methylthiazol-5(2H)-ylidene]ethyl phosphate => 2-(2-Carboxy-4-methylthiazol-5-yl)ethyl phosphate. Reaction R09977.
6. New starting compound: Aminoimidazole ribotide => 4-Amino-2-methyl-5-(phosphooxymethyl)pyrimidine. Aminoimidazole ribotide + S-Adenosyl-L-methionine <=> 4-Amino-2-methyl-5-(phosphooxymethyl)pyrimidine + 5'-Deoxyadenosine + L-Methionine + Formate + CO (R03472, EC 4.1.99.17). Catalysed by phosphomethylpyrimidine synthase: thiC (NIES73_42080).
7. 4-Amino-2-methyl-5-(phosphooxymethyl)pyrimidine => 4-Amino-5-hydroxymethyl-2-methylpyrimidine diphosphate. ATP + 4-Amino-2-methyl-5-(phosphooxymethyl)pyrimidine <=> ADP + 4-Amino-5-hydroxymethyl-2-methylpyrimidine diphosphate (R04509, EC 2.7.4.7). Catalysed by hydroxymethylpyrimidine/phosphomethylpyrimidine kinase: NIES73_40590.
8. 4-Amino-5-hydroxymethyl-2-methylpyrimidine diphosphate + 2-(2-Carboxy-4-methylthiazol-5-yl)ethyl phosphate => Thiamin monophosphate. 4-Amino-5-hydroxymethyl-2-methylpyrimidine diphosphate + 2-(2-Carboxy-4-methylthiazol-5-yl)ethyl phosphate <=> Thiamin monophosphate + Diphosphate + CO2 (R10712, EC 2.5.1.3). Catalysed by thiamine-phosphate pyrophosphorylase: NIES73_34730.
9. Thiamin monophosphate => Thiamin diphosphate. ATP + Thiamin monophosphate <=> ADP + Thiamin diphosphate (R00617, EC 2.7.4.16). Catalysed by thiamine-monophosphate kinase: NIES73_23990.

Pantothenate biosynthesis, valine/L-aspartate => pantothenate (module M00119, partly present):
1. L-Valine <=> 3-Methyl-2-oxobutanoic acid. Reaction R01214.
2. 3-Methyl-2-oxobutanoic acid => 2-Dehydropantoate. 5,10-Methylenetetrahydrofolate + 3-Methyl-2-oxobutanoic acid + H2O <=> Tetrahydrofolate + 2-Dehydropantoate (R01226, EC 2.1.2.11). Catalysed by 3-methyl-2-oxobutanoate hydroxymethyltransferase: NIES73_27880.
3. 2-Dehydropantoate => (R)-Pantoate. (R)-Pantoate + NADP+ <=> 2-Dehydropantoate + NADPH + H+ (R02472, EC 1.1.1.169). Catalysed by 2-dehydropantoate 2-reductase: NIES73_21460.
4. New starting compound: L-Aspartate => beta-Alanine. L-Aspartate <=> beta-Alanine + CO2 (R00489, EC 4.1.1.11). Catalysed by aspartate 1-decarboxylase: NIES73_31270.
5. (R)-Pantoate + beta-Alanine => Pantothenate. ATP + (R)-Pantoate + beta-Alanine <=> AMP + Diphosphate + Pantothenate (R02473, EC 6.3.2.1). Catalysed by pantoate ligase / CMP/dCMP kinase: NIES73_41010.

Biotin biosynthesis, BioU pathway, pimeloyl-ACP/CoA => biotin (module M00950, partly present):
1. Pimeloyl-[acyl-carrier protein] => 8-Amino-7-oxononanoate. Pimeloyl-[acyl-carrier protein] + L-Alanine <=> 8-Amino-7-oxononanoate + Acyl-carrier protein + CO2 (R10124, EC 2.3.1.47). Catalysed by 8-amino-7-oxononanoate synthase: NIES73_26520.
2. New starting compound: Pimeloyl-CoA => 8-Amino-7-oxononanoate. Pimeloyl-CoA + L-Alanine <=> 8-Amino-7-oxononanoate + CoA + CO2 (R03210, EC 2.3.1.47). Catalysed by 8-amino-7-oxononanoate synthase: NIES73_26520.
3. 8-Amino-7-oxononanoate => 8-Amino-7-(carboxyamino)nonanoate. 8-Amino-7-oxononanoate + Protein lysine + CO2 <=> 8-Amino-7-(carboxyamino)nonanoate + [Protein]-(S)-2-amino-6-oxohexanoate (R12935, EC 2.6.1.121). Catalysed by 8-amino-7-oxononanoate carboxylating dehydrogenase: NIES73_10020.
4. 8-Amino-7-(carboxyamino)nonanoate => Dethiobiotin. Reaction R12934.
5. Dethiobiotin => Biotin. Dethiobiotin + Sulfur donor + 2 S-Adenosyl-L-methionine + 2 e- + 2 H+ <=> Biotin + 2 L-Methionine + 2 5'-Deoxyadenosine (R01078, EC 2.8.1.6). Catalysed by biotin synthase: NIES73_39160.

C1-unit interconversion, prokaryotes (module M00140, partly present):
1. Tetrahydrofolate => 5,10-Methylenetetrahydrofolate. 5,10-Methylenetetrahydrofolate + Glycine + H2O <=> Tetrahydrofolate + L-Serine (R00945, EC 2.1.2.1). Catalysed by glycine hydroxymethyltransferase: NIES73_25140.
2. 5,10-Methylenetetrahydrofolate <=> 5,10-Methenyltetrahydrofolate. 5,10-Methylenetetrahydrofolate + NADP+ <=> 5,10-Methenyltetrahydrofolate + NADPH (R01220, EC 1.5.1.5). Catalysed by methylenetetrahydrofolate dehydrogenase (NADP+) / methenyltetrahydrofolate cyclohydrolase: NIES73_34540.
3. 5,10-Methenyltetrahydrofolate <=> 10-Formyltetrahydrofolate. 5,10-Methenyltetrahydrofolate + H2O <=> 10-Formyltetrahydrofolate + H+ (R01655, EC 3.5.4.9). Catalysed by methylenetetrahydrofolate dehydrogenase (NADP+) / methenyltetrahydrofolate cyclohydrolase: NIES73_34540.
4. 10-Formyltetrahydrofolate => Tetrahydrofolate. Reaction R00943.

Further reactions:
Chorismate <=> 4-Hydroxybenzoate. 4-Hydroxybenzoate + Pyruvate <=> Chorismate (R01302, EC 4.1.3.40). Catalysed by chorismate lyase: NIES73_20290.
4-Hydroxybenzoate + all-trans-Polyprenyl diphosphate => 4-Hydroxy-3-polyprenylbenzoate. all-trans-Polyprenyl diphosphate + 4-Hydroxybenzoate <=> 4-Hydroxy-3-polyprenylbenzoate + Diphosphate (R05000, EC 2.5.1.39). Catalysed by 4-hydroxybenzoate polyprenyltransferase: NIES73_41220.
4-Hydroxy-3-polyprenylbenzoate => 2-Polyprenylphenol. 2-Polyprenylphenol + CO2 <=> 4-Hydroxy-3-polyprenylbenzoate (R04985, EC 4.1.1.98). Catalysed by 4-hydroxy-3-polyprenylbenzoate decarboxylase: NIES73_40820; flavin prenyltransferase: NIES73_03060.
Coproporphyrin III => Fe-coproporphyrin III. Fe-coproporphyrin III + 2 H+ <=> Coproporphyrin III + Fe2+ (R11329, EC 4.99.1.9). Catalysed by protoporphyrin/coproporphyrin ferrochelatase: NIES73_08500, NIES73_22930.
D-Fructose 6-phosphate => D-Mannose 6-phosphate. D-Mannose 6-phosphate <=> D-Fructose 6-phosphate (R00772, EC 5.3.1.8). Catalysed by mannose-6-phosphate isomerase: NIES73_18230, NIES73_29340.
D-Glucose 1-phosphate => UDP-glucose. UTP + D-Glucose 1-phosphate <=> Diphosphate + UDP-glucose (R00289, EC 2.7.7.9). Catalysed by UTP--glucose-1-phosphate uridylyltransferase: NIES73_49720.
UDP-glucose => UDP-glucuronate. UDP-glucose + H2O + 2 NAD+ <=> UDP-glucuronate + 2 NADH + 2 H+ (R00286, EC 1.1.1.22). Catalysed by UDPglucose 6-dehydrogenase: NIES73_24800.
3-Amino-2-oxopropyl phosphate => Pyridoxine phosphate. 3-Amino-2-oxopropyl phosphate + 1-Deoxy-D-xylulose 5-phosphate <=> Pyridoxine phosphate + Orthophosphate + 2 H2O (R05838, EC 2.6.99.2). Catalysed by pyridoxine 5-phosphate synthase: NIES73_34600.
Pyridoxine phosphate => Pyridoxal phosphate. Pyridoxine phosphate + Oxygen <=> Hydrogen peroxide + Pyridoxal phosphate (R00278, EC 1.4.3.5). Catalysed by pyridoxamine 5'-phosphate oxidase: NIES73_04840, NIES73_19550.
D-4'-Phosphopantothenate => (R)-4'-Phosphopantothenoyl-L-cysteine. CTP + D-4'-Phosphopantothenate + L-Cysteine <=> CMP + Diphosphate + (R)-4'-Phosphopantothenoyl-L-cysteine (R04231, EC 6.3.2.5). Catalysed by phosphopantothenoylcysteine decarboxylase / phosphopantothenate---cysteine ligase: NIES73_01020.
(R)-4'-Phosphopantothenoyl-L-cysteine => Pantetheine 4'-phosphate. (R)-4'-Phosphopantothenoyl-L-cysteine <=> Pantetheine 4'-phosphate + CO2 (R03269, EC 4.1.1.36). Catalysed by phosphopantothenoylcysteine decarboxylase / phosphopantothenate---cysteine ligase: NIES73_01020.
Thiamin monophosphate => Thiamine. Thiamin monophosphate + H2O <=> Thiamine + Orthophosphate (R02135, EC 3.1.3.1). Catalysed by alkaline phosphatase: NIES73_40480.
5-Amino-6-(1-D-ribitylamino)uracil => 5-Amino-5-(4-hydroxybenzyl)-6-(D-ribitylimino)-5,6-dihydrouracil. 5-Amino-6-(1-D-ribitylamino)uracil + L-Tyrosine + S-Adenosyl-L-methionine <=> 5-Amino-5-(4-hydroxybenzyl)-6-(D-ribitylimino)-5,6-dihydrouracil + Iminoglycine + L-Methionine + 5'-Deoxyadenosine (R12161, EC 2.5.1.147). Catalysed by 5-amino-6-(D-ribitylamino)uracil---L-tyrosine 4-hydroxyphenyl transferase: NIES73_31930.
5-Amino-5-(4-hydroxybenzyl)-6-(D-ribitylimino)-5,6-dihydrouracil => 7,8-Didemethyl-8-hydroxy-5-deazariboflavin. 5-Amino-5-(4-hydroxybenzyl)-6-(D-ribitylimino)-5,6-dihydrouracil + S-Adenosyl-L-methionine <=> 7,8-Didemethyl-8-hydroxy-5-deazariboflavin + Ammonia + L-Methionine + 5'-Deoxyadenosine (R12162, EC 4.3.1.32). Catalysed by 7,8-didemethyl-8-hydroxy-5-deazariboflavin synthase: NIES73_24140.
(2R)-O-Phospho-3-sulfolactate => (2R)-3-Sulfolactate. (2R)-O-Phospho-3-sulfolactate + H2O <=> (2R)-3-Sulfolactate + Orthophosphate (R05789, EC 3.1.3.71). Catalysed by 2-phosphosulfolactate phosphatase: NIES73_17610.
Pantothenate => D-4'-Phosphopantothenate. ATP + Pantothenate <=> ADP + D-4'-Phosphopantothenate (R03018, EC 2.7.1.33). Catalysed by type III pantothenate kinase: NIES73_12250.
Dephospho-CoA => CoA. ATP + Dephospho-CoA <=> ADP + CoA (R00130, EC 2.7.1.24). Catalysed by dephospho-CoA kinase: NIES73_45590.
3-Aminopropanal => beta-Alanine. 3-Aminopropanal + NAD+ + H2O <=> beta-Alanine + NADH + H+ (R00904, EC 1.2.1.3). Catalysed by aldehyde dehydrogenase (NAD+): NIES73_13440, NIES73_28930.
gamma-L-Glutamyl-L-cysteine => Glutathione. ATP + gamma-L-Glutamyl-L-cysteine + Glycine <=> ADP + Orthophosphate + Glutathione (R00497, EC 6.3.2.3). Catalysed by glutathione synthase: NIES73_11070.
Chorismate => 4-Amino-4-deoxychorismate. Chorismate + L-Glutamine <=> 4-Amino-4-deoxychorismate + L-Glutamate (R01716, EC 2.6.1.85). Catalysed by para-aminobenzoate synthetase: NIES73_26130.
4-Amino-4-deoxychorismate => 4-Aminobenzoate. 4-Amino-4-deoxychorismate <=> 4-Aminobenzoate + Pyruvate (R05553, EC 4.1.3.38). Catalysed by 4-amino-4-deoxychorismate lyase: NIES73_03830.
Phytyl diphosphate + Homogentisate => 2-Methyl-6-phytylquinol. Phytyl diphosphate + Homogentisate <=> 2-Methyl-6-phytylquinol + Diphosphate + CO2 (R07500, EC 2.5.1.115). Catalysed by homogentisate phytyltransferase / homogentisate geranylgeranyltransferase: NIES73_45550.
2,3-Dimethyl-5-phytylquinol <=> gamma-Tocopherol (R07502, EC 5.5.1.24). Catalysed by tocopherol cyclase: NIES73_43970.
gamma-Tocopherol => alpha-Tocopherol. S-Adenosyl-L-methionine + gamma-Tocopherol <=> S-Adenosyl-L-homocysteine + alpha-Tocopherol (R07236, EC 2.1.1.95). Catalysed by tocopherol O-methyltransferase: NIES73_45540.
2-Methyl-6-phytylquinol <=> delta-Tocopherol (R07503, EC 5.5.1.24). Catalysed by tocopherol cyclase: NIES73_43970.
delta-Tocopherol => beta-Tocopherol. delta-Tocopherol + S-Adenosyl-L-methionine <=> beta-Tocopherol + S-Adenosyl-L-homocysteine (R07504, EC 2.1.1.95). Catalysed by tocopherol O-methyltransferase: NIES73_45540.
Heme => Heme O. Heme + H2O + trans,trans-Farnesyl diphosphate <=> Heme O + Diphosphate (R07411, EC 2.5.1.141). Catalysed by heme o synthase: NIES73_26690.
Heme O => Heme A. Heme O + H2O + 2 Acceptor <=> Heme A + 2 Reduced acceptor (R07412, EC 1.17.99.9). Catalysed by heme a synthase: NIES73_26680.
GTP => 7,8-Dihydroneopterin 3'-triphosphate. GTP + H2O <=> 7,8-Dihydroneopterin 3'-triphosphate + Formate (R00424, EC 3.5.4.16). Catalysed by GTP cyclohydrolase IA: NIES73_14770, NIES73_20360.
7,8-Dihydroneopterin 3'-triphosphate => 6-Pyruvoyltetrahydropterin. 7,8-Dihydroneopterin 3'-triphosphate <=> 6-Pyruvoyltetrahydropterin + Triphosphate (R04286, EC 4.2.3.12). Catalysed by 6-pyruvoyltetrahydropterin/6-carboxytetrahydropterin synthase: NIES73_17420, NIES73_20900.
4-Methyl-5-(2-phosphooxyethyl)thiazole + 4-Amino-5-hydroxymethyl-2-methylpyrimidine diphosphate => Thiamin monophosphate. 4-Amino-5-hydroxymethyl-2-methylpyrimidine diphosphate + 4-Methyl-5-(2-phosphooxyethyl)thiazole <=> Diphosphate + Thiamin monophosphate (R03223, EC 2.5.1.3). Catalysed by thiamine-phosphate pyrophosphorylase: NIES73_34730.
NAD+ => NADP+. ATP + NAD+ <=> ADP + NADP+ (R00104, EC 2.7.1.23). Catalysed by NAD+ kinase: NIES73_13950, ppnK (NIES73_33830).
Dihydrofolate <=> Folate. Dihydrofolate + NAD+ <=> Folate + NADH + H+ (R02235, EC 1.5.1.3). Catalysed by dihydrofolate reductase: NIES73_17820.
Folate => Tetrahydrofolate. Tetrahydrofolate + 2 NAD+ <=> Folate + 2 NADH + 2 H+ (R00937, EC 1.5.1.3). Catalysed by dihydrofolate reductase: NIES73_17820.
Tetrahydrofolate <=> THF-L-glutamate. ATP + Tetrahydrofolate + L-Glutamate <=> ADP + Orthophosphate + THF-L-glutamate (R00942, EC 6.3.2.17). Catalysed by dihydrofolate synthase / folylpolyglutamate synthase: NIES73_45880.
Folate => Tetrahydrofolate. Tetrahydrofolate + 2 NADP+ <=> Folate + 2 NADPH + 2 H+ (R00940, EC 1.5.1.3). Catalysed by dihydrofolate reductase: NIES73_17820.
Dihydrofolate <=> Folate. Dihydrofolate + NADP+ <=> Folate + NADPH + H+ (R02236, EC 1.5.1.3). Catalysed by dihydrofolate reductase: NIES73_17820.
UDP-glucuronate <=> UDP-D-galacturonate (R01385, EC 5.1.3.6). Catalysed by UDP-glucuronate 4-epimerase: NIES73_24940.
Thiamine => 5-(2-Hydroxyethyl)-4-methylthiazole + 4-Amino-5-hydroxymethyl-2-methylpyrimidine. Thiamine + H2O <=> 4-Amino-5-hydroxymethyl-2-methylpyrimidine + 5-(2-Hydroxyethyl)-4-methylthiazole + H+ (R02133, EC 3.5.99.2). Catalysed by thiaminase (transcriptional activator TenA): NIES73_49500.
4-Amino-5-hydroxymethyl-2-methylpyrimidine => 4-Amino-2-methyl-5-(phosphooxymethyl)pyrimidine. ATP + 4-Amino-5-hydroxymethyl-2-methylpyrimidine <=> ADP + 4-Amino-2-methyl-5-(phosphooxymethyl)pyrimidine (R03471, EC 2.7.1.49). Catalysed by hydroxymethylpyrimidine/phosphomethylpyrimidine kinase: NIES73_40590.
Enzyme N6-(dihydrolipoyl)lysine <=> Enzyme N6-(lipoyl)lysine. Enzyme N6-(dihydrolipoyl)lysine + NAD+ <=> Enzyme N6-(lipoyl)lysine + NADH + H+ (R07618, EC 1.8.1.4). Catalysed by dihydrolipoyl dehydrogenase: NIES73_09830.
L-Methionine => S-Adenosyl-L-methionine. Orthophosphate + Diphosphate + S-Adenosyl-L-methionine <=> ATP + L-Methionine + H2O (R00177, EC 2.5.1.6). Catalysed by S-adenosylmethionine synthetase: NIES73_05560, NIES73_20140.
Nicotinate => Nicotinate D-ribonucleotide. Nicotinate D-ribonucleotide + Diphosphate + ADP + Orthophosphate <=> Nicotinate + 5-Phospho-alpha-D-ribose 1-diphosphate + ATP + H2O + H+ (R01724, EC 6.3.4.21). Catalysed by nicotinate phosphoribosyltransferase: NIES73_10680.
Cob(I)alamin => Cobamide coenzyme. ATP + Cob(I)alamin <=> Triphosphate + Cobamide coenzyme (R01492, EC 2.5.1.17). Catalysed by cob(I)alamin adenosyltransferase: NIES73_43630; cob(I)alamin adenosyltransferase: NIES73_07960, NIES73_40760.
L-Cysteine => [Enzyme]-S-sulfanylcysteine. [Enzyme]-cysteine + L-Cysteine <=> [Enzyme]-S-sulfanylcysteine + L-Alanine (R07460, EC 2.8.1.7). Catalysed by cysteine desulfurase: NIES73_16640, NIES73_22110, NIES73_45670.
Octanoic acid => [Lipoyl-carrier protein E2]-N6-octanoyl-L-lysine. ATP + Octanoic acid + Lipoyl-carrier protein E2 <=> [Lipoyl-carrier protein E2]-N6-octanoyl-L-lysine + AMP + Diphosphate (R12429, EC 6.3.1.20). Catalysed by lipoate---protein ligase: NIES73_41800.
7,8-Dihydrobiopterin => Tetrahydrobiopterin. Tetrahydrobiopterin + NADP+ <=> 7,8-Dihydrobiopterin + NADPH + H+ (R11765, EC 1.5.1.3). Catalysed by dihydrofolate reductase: NIES73_17820.
THF-polyglutamate <=> THF-polyglutamate. ATP + THF-polyglutamate(n) + L-Glutamate <=> ADP + Orthophosphate + THF-polyglutamate(n+1) (R04241, EC 6.3.2.17). Catalysed by dihydrofolate synthase / folylpolyglutamate synthase: NIES73_45880.

Modules complete in this genome:
Tetrahydrofolate biosynthesis, GTP => THF (M00126)
Adenine ribonucleotide biosynthesis, IMP => ADP,ATP (M00049)
Pyrimidine ribonucleotide biosynthesis, UMP => UDP/UTP,CDP/CTP (M00052)
NAD biosynthesis, aspartate => quinolinate => NAD (M00115)
Heme biosynthesis, plants and bacteria, glutamate => heme (M00121)
Lipoic acid biosynthesis, plants and bacteria, octanoyl-ACP => dihydrolipoyl-E2/H (M00881)
Molybdenum cofactor biosynthesis, GTP => molybdenum cofactor (M00880)
Phylloquinone biosynthesis, chorismate (+ phytyl-PP) => phylloquinol (M00932)
